A KEGG organism pathway
Organism: Anguilla anguilla (European eel) (Eukaryotes > Animals > Fishes > other Teleostei) (part 2 of 2)
Projected from a reference pathway through KEGG orthologs, so not all of it need apply to this organism.

Further reactions:
  L-Glutamate <=> 4-Aminobutanoate. L-Glutamate <=> 4-Aminobutanoate + CO2 (R00261, EC 4.1.1.15). Catalysed by glutamate decarboxylase: 118223927, gad2 (118226491), 118233028, gad3 (118234341).
  4-Aminobutanoate <=> Succinate semialdehyde. 4-Aminobutanoate + 2-Oxoglutarate <=> Succinate semialdehyde + L-Glutamate (R01648, EC 2.6.1.19). Catalysed by 4-aminobutyrate aminotransferase / (S)-3-amino-2-methylpropionate transaminase: abat (118216403).
  L-Glutamate <=> L-Glutamyl-tRNA(Glu). tRNA(Glu) + L-Glutamate + ATP <=> L-Glutamyl-tRNA(Glu) + Diphosphate + AMP (R05578, EC 6.1.1.17). Catalysed by glutamyl-tRNA synthetase: ears2 (118216776); bifunctional glutamyl/prolyl-tRNA synthetase: eprs1 (118236101).
  5-Aminolevulinate <=> Porphobilinogen. 2 5-Aminolevulinate <=> Porphobilinogen + 2 H2O (R00036, EC 4.2.1.24). Catalysed by porphobilinogen synthase: alad (118212453).
  Porphobilinogen <=> Hydroxymethylbilane. 4 Porphobilinogen + H2O <=> Hydroxymethylbilane + 4 Ammonia (R00084, EC 2.5.1.61). Catalysed by hydroxymethylbilane synthase: 118210459, hmbsa (118235552).
  Hydroxymethylbilane <=> Uroporphyrinogen III. Hydroxymethylbilane <=> Uroporphyrinogen III + H2O (R03165, EC 4.2.1.75). Catalysed by uroporphyrinogen-III synthase: uros (118221356).
  Isocitrate <=> 2-Oxoglutarate. Isocitrate + NAD+ <=> 2-Oxoglutarate + CO2 + NADH + H+ (R00709, EC 1.1.1.41). Catalysed by isocitrate dehydrogenase (NAD+): idh3g (118207964), idh3b (118213438), 118215362, 118228443.
  3-Phospho-D-glycerate <=> 3-Phosphonooxypyruvate. 3-Phospho-D-glycerate + NAD+ <=> 3-Phosphonooxypyruvate + NADH + H+ (R01513, EC 1.1.1.95). Catalysed by D-3-phosphoglycerate dehydrogenase / 2-oxoglutarate reductase: phgdh (118223041).
  D-Ribose 5-phosphate <=> 5-Phospho-alpha-D-ribose 1-diphosphate. ATP + D-Ribose 5-phosphate <=> AMP + 5-Phospho-alpha-D-ribose 1-diphosphate (R01049, EC 2.7.6.1). Catalysed by ribose-phosphate pyrophosphokinase: 118214591, prps1b (118223074), prps1a (118236016).
  L-Pipecolate <=> (S)-2,3,4,5-Tetrahydropyridine-2-carboxylate. L-Pipecolate + Oxygen <=> (S)-2,3,4,5-Tetrahydropyridine-2-carboxylate + Hydrogen peroxide (R02204, EC 1.5.3.7). Catalysed by sarcosine oxidase / L-pipecolate oxidase: pipox (118209107).
  L-2-Aminoadipate 6-semialdehyde <=> L-2-Aminoadipate. L-2-Aminoadipate 6-semialdehyde + NAD+ + H2O <=> L-2-Aminoadipate + NADH + H+ (R03102, EC 1.2.1.31). Catalysed by aldehyde dehydrogenase family 7 member A1: aldh7a1.
  L-2-Aminoadipate 6-semialdehyde <=> L-2-Aminoadipate. L-2-Aminoadipate 6-semialdehyde + NADP+ + H2O <=> L-2-Aminoadipate + NADPH + H+ (R03103, EC 1.2.1.31). Catalysed by aldehyde dehydrogenase family 7 member A1: aldh7a1.
  L-Serine <=> 5,10-Methylenetetrahydromethanopterin. L-Serine + 5,6,7,8-Tetrahydromethanopterin <=> 5,10-Methylenetetrahydromethanopterin + Glycine + H2O (R09099, EC 2.1.2.1). Catalysed by glycine hydroxymethyltransferase: shmt2, shmt1.
  2-Phospho-D-glycerate <=> 3-Phospho-D-glycerate (R01518, EC 5.4.2.11). Catalysed by 2,3-bisphosphoglycerate-dependent phosphoglycerate mutase: pgam2 (118212450), pgam1a (118218377), pgam1b (118221861); bisphosphoglycerate/phosphoglycerate mutase: 118219313, bpgm (118232037).
  alpha-D-Glucose 6-phosphate <=> beta-D-Fructose 6-phosphate (R02740, EC 5.3.1.9). Catalysed by glucose-6-phosphate isomerase: gpib, 118227042.
  Homogentisate <=> 4-Maleylacetoacetate. Homogentisate + Oxygen <=> 4-Maleylacetoacetate (R02519, EC 1.13.11.5). Catalysed by homogentisate 1,2-dioxygenase: hgd (118226246).
  4-Maleylacetoacetate <=> 4-Fumarylacetoacetate (R03181, EC 5.2.1.2). Catalysed by maleylacetoacetate isomerase: gstz1 (118220618).
  3-Fumarylpyruvate <=> Fumarate + Pyruvate. 3-Fumarylpyruvate + H2O <=> Fumarate + Pyruvate (R01085, EC 3.7.1.5). Catalysed by acylpyruvate hydrolase: fahd1 (118216515).
  Gentisate aldehyde <=> 2,5-Dihydroxybenzoate. 2,5-Dihydroxybenzoate + Hydrogen peroxide <=> Gentisate aldehyde + Oxygen + H2O (R02657, EC 1.2.3.1). Catalysed by aldehyde oxidase: aox6 (118223618), aox5 (118223619).
  S-(Hydroxymethyl)glutathione <=> S-Formylglutathione. S-(Hydroxymethyl)glutathione + NAD+ <=> S-Formylglutathione + NADH + H+ (R06983, EC 1.1.1.284). Catalysed by S-(hydroxymethyl)glutathione dehydrogenase / alcohol dehydrogenase: 118226781, 118226782, 118228226.
  S-Formylglutathione <=> Formate. S-Formylglutathione + H2O <=> Formate + Glutathione (R00527, EC 3.1.2.12). Catalysed by S-formylglutathione hydrolase: esd (118222938).
  5-Methyltetrahydrofolate <=> 5,10-Methylenetetrahydrofolate. 5-Methyltetrahydrofolate + NADP+ <=> 5,10-Methylenetetrahydrofolate + NADPH + H+ (R01224, EC 1.5.1.53). Catalysed by methylenetetrahydrofolate reductase (NADPH): mthfr (118207739).
  D-Gluconic acid <=> 6-Phospho-D-gluconate. ATP + D-Gluconic acid <=> ADP + 6-Phospho-D-gluconate (R01737, EC 2.7.1.12). Catalysed by gluconokinase: 118237344.
  Xanthine <=> Urate. Xanthine + NAD+ + H2O <=> Urate + NADH + H+ (R02103, EC 1.17.1.4). Catalysed by xanthine dehydrogenase/oxidase: 118223068.
  Urate <=> 5-Hydroxyisourate. Urate + Oxygen + H2O <=> 5-Hydroxyisourate + Hydrogen peroxide (R02106, EC 1.7.3.3). Catalysed by urate oxidase: uox (118225826).
  5-Hydroxyisourate <=> 5-Hydroxy-2-oxo-4-ureido-2,5-dihydro-1H-imidazole-5-carboxylate. 5-Hydroxyisourate + H2O <=> 5-Hydroxy-2-oxo-4-ureido-2,5-dihydro-1H-imidazole-5-carboxylate (R06601, EC 3.5.2.17). Catalysed by 5-hydroxyisourate hydrolase: 118215783.
  (S)-Allantoin <=> Allantoate. (S)-Allantoin + H2O <=> Allantoate (R02425, EC 3.5.2.5). Catalysed by allantoinase: zgc:103559 (118225344).
  Allantoate <=> (S)-Ureidoglycolate + Urea. Allantoate + H2O <=> (S)-Ureidoglycolate + Urea (R02422, EC 3.5.3.4). Catalysed by allantoicase: allc (118230759).
  Ammonia <=> L-Glutamine. ATP + L-Glutamate + Ammonia <=> ADP + Orthophosphate + L-Glutamine (R00253, EC 6.3.1.2). Catalysed by glutamine synthetase: 118213116, glulb (118224530), glula (118229510).
  1,3,7-Trimethyluric acid <=> 3,6,8-Trimethylallantoin. 1,3,7-Trimethyluric acid + Oxygen + 2 H2O <=> 3,6,8-Trimethylallantoin + CO2 + Hydrogen peroxide (R07981, EC 1.7.3.3). Catalysed by urate oxidase: uox.
  3'-Phosphoadenylyl sulfate <=> Adenylyl sulfate. 3'-Phosphoadenylyl sulfate + H2O <=> Adenylyl sulfate + Orthophosphate (R00508, EC 3.1.3.7). Catalysed by 3'(2'), 5'-bisphosphate nucleotidase: bpnt1 (118228833); Golgi-resident PAP phosphatase: 118226230, 118233032.
  Sulfite <=> Sulfate. Sulfite + Oxygen + H2O <=> Sulfate + Hydrogen peroxide (R00533, EC 1.8.3.1). Catalysed by sulfite oxidase: suox (118210507).
  Hydrogen sulfide <=> S-Sulfanylglutathione. Hydrogen sulfide + Glutathione + Quinone <=> S-Sulfanylglutathione + Hydroquinone (R11929, EC 1.8.5.8). Catalysed by eukaryotic sulfide quinone oxidoreductase: sqor (118215461).
  S-Sulfanylglutathione <=> Sulfite. S-Sulfanylglutathione + Oxygen + H2O <=> Glutathione + Sulfite (R08678, EC 1.13.11.18). Catalysed by sulfur dioxygenase: ethe1 (118227045).
  Methanethiol <=> Hydrogen sulfide. Methanethiol + Oxygen + H2O <=> Hydrogen sulfide + Formaldehyde + Hydrogen peroxide (R01851, EC 1.8.3.4). Catalysed by methanethiol oxidase: selenbp1 (118214046).
  Thiosulfate <=> Sulfite. Thiosulfate + Cyanide ion <=> Sulfite + Thiocyanate (R01931, EC 2.8.1.1). Catalysed by thiosulfate/3-mercaptopyruvate sulfurtransferase: 118216284, 118216714.
  Carbamoyl phosphate <=> Ammonia + CO2. 2 ATP + Ammonia + CO2 + H2O <=> 2 ADP + Orthophosphate + Carbamoyl phosphate (R00149, EC 6.3.4.16). Catalysed by carbamoyl-phosphate synthase (ammonia): cps1 (118224050).
  D-Glucose 1-phosphate <=> UDP-glucose. UTP + D-Glucose 1-phosphate <=> Diphosphate + UDP-glucose (R00289, EC 2.7.7.9). Catalysed by UTP--glucose-1-phosphate uridylyltransferase: ugp2b (118217891), 118220594.
  UDP-glucose <=> UDP-glucuronate. UDP-glucose + H2O + 2 NAD+ <=> UDP-glucuronate + 2 NADH + 2 H+ (R00286, EC 1.1.1.22). Catalysed by UDPglucose 6-dehydrogenase: 118222226, ugdh (118227795), 118235450.
  O-Phospho-L-serine <=> L-Serine. O-Phospho-L-serine + H2O <=> L-Serine + Orthophosphate (R00582, EC 3.1.3.3). Catalysed by phosphoserine phosphatase: psph (118235994).
  Ethanol <=> Acetaldehyde. Ethanol + NADP+ <=> Acetaldehyde + NADPH + H+ (R00746, EC 1.1.1.2). Catalysed by alcohol dehydrogenase (NADP+): akr1a1a (118206560), akr1a1b (118225619).
  Ethanol <=> Acetaldehyde. Ethanol + NAD+ <=> Acetaldehyde + NADH + H+ (R00754, EC 1.1.1.1). Catalysed by S-(hydroxymethyl)glutathione dehydrogenase / alcohol dehydrogenase: 118226781, 118226782, 118228226.
  D-Fructose <=> D-Fructose 1-phosphate. ATP + D-Fructose <=> ADP + D-Fructose 1-phosphate (R00866, EC 2.7.1.3). Catalysed by ketohexokinase: khk (118220588).
  D-Fructose 1-phosphate <=> Glycerone phosphate. D-Fructose 1-phosphate <=> Glycerone phosphate + D-Glyceraldehyde (R02568, EC 4.1.2.13). Catalysed by fructose-bisphosphate aldolase, class I: aldoca, aldoaa, aldoab, 118226683, 118231951, aldocb.
  alpha-D-Glucose <=> beta-D-Glucose (R01602, EC 5.1.3.3). Catalysed by aldose 1-epimerase: galm (118217984).
  D-Glucono-1,5-lactone <=> D-Gluconic acid. D-Glucono-1,5-lactone + H2O <=> D-Gluconic acid (R01519, EC 3.1.1.17). Catalysed by gluconolactonase: rgn (118214332).
  beta-D-Glucose <=> beta-D-Glucose 6-phosphate. ATP + beta-D-Glucose <=> ADP + beta-D-Glucose 6-phosphate (R01600, EC 2.7.1.1, 2.7.1.2). Catalysed by hexokinase: hk2 (118206536), 118217834, hkdc1 (118217835), 118220727, 118235402; glucokinase: gck (118206764), 118212896.
  beta-D-Glucose <=> beta-D-Glucose 6-phosphate. beta-D-Glucose + ADP <=> beta-D-Glucose 6-phosphate + AMP (R09086, EC 2.7.1.147). Catalysed by ADP-dependent glucokinase: adpgk (118215001), adpgk2 (118231879).
  alpha-D-Glucose <=> alpha-D-Glucose 6-phosphate. ATP + alpha-D-Glucose <=> ADP + alpha-D-Glucose 6-phosphate (R01786, EC 2.7.1.1, 2.7.1.2). Catalysed by hexokinase: hk2, 118217834, hkdc1, 118220727, 118235402; glucokinase: gck, 118212896.
  alpha-D-Glucose <=> alpha-D-Glucose 6-phosphate. alpha-D-Glucose + ADP <=> alpha-D-Glucose 6-phosphate + AMP (R09085, EC 2.7.1.147). Catalysed by ADP-dependent glucokinase: adpgk, adpgk2.
  D-Glucose 1-phosphate <=> alpha-D-Glucose 6-phosphate (R00959, EC 5.4.2.2). Catalysed by phosphoglucomutase: pgm1 (118226301), 118230357; phosphoglucomutase / phosphopentomutase: pgm2 (118226794).
  Butanoyl-CoA <=> Crotonoyl-CoA. Butanoyl-CoA + FAD <=> FADH2 + Crotonoyl-CoA (R01175, EC 1.3.8.1). Catalysed by butyryl-CoA dehydrogenase: acads (118213228).
  Benzoyl phosphate <=> Benzoate. Benzoyl phosphate + H2O <=> Benzoate + Orthophosphate (R01421, EC 3.6.1.7). Catalysed by acylphosphatase: 118217954, 118221292, 118222301, acyp1 (118230416).
  D-Glucuronate <=> D-Glucuronate 1-phosphate. ATP + D-Glucuronate <=> ADP + D-Glucuronate 1-phosphate (R01476, EC 2.7.1.43). Catalysed by glucuronokinase: gkup (118209964).
  Pyridoxal <=> 4-Pyridoxate. Pyridoxal + Oxygen + H2O <=> 4-Pyridoxate + Hydrogen peroxide (R01709, EC 1.2.3.1). Catalysed by aldehyde oxidase: aox6, aox5.
  Pyridoxamine <=> Pyridoxal. Pyridoxamine + H2O + Oxygen <=> Pyridoxal + Ammonia + Hydrogen peroxide (R01710, EC 1.4.3.5). Catalysed by pyridoxamine 5'-phosphate oxidase: pnpo (118220144).
  Pyridoxine <=> Pyridoxal. Pyridoxine + Oxygen <=> Pyridoxal + Hydrogen peroxide (R01711, EC 1.4.3.5). Catalysed by pyridoxamine 5'-phosphate oxidase: pnpo.
  L-Threonine <=> Glycine. L-Threonine <=> Glycine + Acetaldehyde (R00751, EC 4.1.2.48). Catalysed by threonine aldolase: tha1 (118217350).
  (S)-Lactate <=> Pyruvate. (S)-Lactate + NAD+ <=> Pyruvate + NADH + H+ (R00703, EC 1.1.1.27). Catalysed by L-lactate dehydrogenase: ldha (118215015), 118215384, 118227767, ldhba (118232216).
  epsilon-Caprolactone <=> 6-Hydroxyhexanoic acid. epsilon-Caprolactone + H2O <=> 6-Hydroxyhexanoic acid (R03751, EC 3.1.1.17). Catalysed by gluconolactonase: rgn.
  6-Hydroxyhexanoic acid <=> Adipate semialdehyde. 6-Hydroxyhexanoic acid + NADP+ <=> Adipate semialdehyde + NADPH + H+ (R05231, EC 1.1.1.2). Catalysed by alcohol dehydrogenase (NADP+): akr1a1a, akr1a1b.
  3-Hydroxy-3-(4-methylpent-3-en-1-yl)glutaryl-CoA <=> 7-Methyl-3-oxo-6-octenoyl-CoA. 3-Hydroxy-3-(4-methylpent-3-en-1-yl)glutaryl-CoA <=> 7-Methyl-3-oxo-6-octenoyl-CoA + Acetate (R08090, EC 4.1.3.4). Catalysed by hydroxymethylglutaryl-CoA lyase: hmgcl (118207649), hmgcll1 (118217613).
  3-Hydroxy-5-methylhex-4-enoyl-CoA <=> 5-Methyl-3-oxo-4-hexenoyl-CoA. 3-Hydroxy-5-methylhex-4-enoyl-CoA + NAD+ <=> 5-Methyl-3-oxo-4-hexenoyl-CoA + NADH + H+ (R08094, EC 1.1.1.35). Catalysed by 3-hydroxyacyl-CoA dehydrogenase: hadh.
  O-Phospho-L-serine <=> 3-Phosphonooxypyruvate. O-Phospho-L-serine + 2-Oxoglutarate <=> 3-Phosphonooxypyruvate + L-Glutamate (R04173, EC 2.6.1.52). Catalysed by phosphoserine aminotransferase: psat1 (118206243).
  Protoanemonin <=> cis-Acetylacrylate. Protoanemonin + H2O <=> cis-Acetylacrylate (R05510, EC 3.1.1.45). Catalysed by carboxymethylenebutenolidase: cmbl (118224755).
  cis-4-Carboxymethylenebut-2-en-4-olide <=> 2-Maleylacetate. cis-4-Carboxymethylenebut-2-en-4-olide + H2O <=> 2-Maleylacetate (R03893, EC 3.1.1.45). Catalysed by carboxymethylenebutenolidase: cmbl.
  Chloroacetaldehyde <=> Chloroacetic acid. Chloroacetaldehyde + NAD+ + H2O <=> Chloroacetic acid + NADH + H+ (R05286, EC 1.2.1.3). Catalysed by aldehyde dehydrogenase (NAD+): 118206355, 118209883, 118209884, aldh16a1, 118235782, 118235783.
  trans-3-Chloro-2-propene-1-ol <=> trans-3-Chloroallyl aldehyde. trans-3-Chloro-2-propene-1-ol + NAD+ <=> trans-3-Chloroallyl aldehyde + NADH + H+ (R05233, EC 1.1.1.1). Catalysed by S-(hydroxymethyl)glutathione dehydrogenase / alcohol dehydrogenase: 118226781, 118226782, 118228226.
  trans-3-Chloroallyl aldehyde <=> trans-3-Chloroacrylic acid. trans-3-Chloroallyl aldehyde + H2O <=> trans-3-Chloroacrylic acid + 2 H+ (R05237, EC 1.2.1.3). Catalysed by aldehyde dehydrogenase (NAD+): 118206355, 118209883, 118209884, aldh16a1, 118235782, 118235783.
  cis-3-Chloro-2-propene-1-ol <=> cis-3-Chloroallyl aldehyde. cis-3-Chloro-2-propene-1-ol + NAD+ <=> cis-3-Chloroallyl aldehyde + NADH + H+ (R05234, EC 1.1.1.1). Catalysed by S-(hydroxymethyl)glutathione dehydrogenase / alcohol dehydrogenase: 118226781, 118226782, 118228226.
  cis-3-Chloroallyl aldehyde <=> cis-3-Chloroacrylic acid. cis-3-Chloroallyl aldehyde + H2O <=> cis-3-Chloroacrylic acid + 2 H+ (R05238, EC 1.2.1.3). Catalysed by aldehyde dehydrogenase (NAD+): 118206355, 118209883, 118209884, aldh16a1, 118235782, 118235783.
  Phenylacetaldehyde <=> Phenylacetic acid. Phenylacetaldehyde + NAD+ + H2O <=> Phenylacetic acid + NADH + H+ (R02536, EC 1.2.1.5). Catalysed by aldehyde dehydrogenase (NAD(P)+): aldh3b1, aldh3b4.
  Phenylacetaldehyde <=> Phenylacetic acid. Phenylacetaldehyde + NADP+ + H2O <=> Phenylacetic acid + NADPH + H+ (R02537, EC 1.2.1.5). Catalysed by aldehyde dehydrogenase (NAD(P)+): aldh3b1, aldh3b4.
  cis-2-Chloro-4-carboxymethylenebut-2-en-1,4-olide <=> 2-Chloromaleylacetate. cis-2-Chloro-4-carboxymethylenebut-2-en-1,4-olide + H2O <=> 2-Chloromaleylacetate (R05511, EC 3.1.1.45). Catalysed by carboxymethylenebutenolidase: cmbl.
  trans-4-Carboxymethylenebut-2-en-4-olide <=> 2-Maleylacetate. trans-4-Carboxymethylenebut-2-en-4-olide + H2O <=> 2-Maleylacetate (R06838, EC 3.1.1.45). Catalysed by carboxymethylenebutenolidase: cmbl.
  2,5-Dichloro-carboxymethylenebut-2-en-4-olide <=> 2,5-Dichloro-4-oxohex-2-enedioate. 2,5-Dichloro-carboxymethylenebut-2-en-4-olide + H2O <=> 2,5-Dichloro-4-oxohex-2-enedioate (R06835, EC 3.1.1.45). Catalysed by carboxymethylenebutenolidase: cmbl.
  1-Hydroxymethylnaphthalene <=> 1-Naphthaldehyde. 1-Hydroxymethylnaphthalene + NAD+ <=> 1-Naphthaldehyde + NADH + H+ (R06917, EC 1.1.1.1). Catalysed by S-(hydroxymethyl)glutathione dehydrogenase / alcohol dehydrogenase: 118226781, 118226782, 118228226.
  (2-Naphthyl)methanol <=> 2-Naphthaldehyde. (2-Naphthyl)methanol + NAD+ <=> 2-Naphthaldehyde + NADH + H+ (R06927, EC 1.1.1.1). Catalysed by S-(hydroxymethyl)glutathione dehydrogenase / alcohol dehydrogenase: 118226781, 118226782, 118228226.
  2,4-Diamino-6-nitrotoluene <=> 4-Acetamido-2-amino-6-nitrotoluene. 2,4-Diamino-6-nitrotoluene + Acetyl-CoA <=> 4-Acetamido-2-amino-6-nitrotoluene + CoA (R08036, EC 2.3.1.5). Catalysed by arylamine N-acetyltransferase: 118214903, 118214904, 118214905, 118214923.
  Citronellyl-CoA <=> Geranoyl-CoA. Citronellyl-CoA + Acceptor <=> Geranoyl-CoA + Reduced acceptor (R08089, EC 1.3.99.-). Catalysed by citronellyl-CoA dehydrogenase: zgc:85777 (118233772).
  5-Fluoromuconolactone <=> 2-Maleylacetate. 5-Fluoromuconolactone + H2O <=> 2-Maleylacetate + Hydrofluoric acid (R08120, EC 3.1.1.45). Catalysed by carboxymethylenebutenolidase: cmbl.
  4-Fluoromuconolactone <=> 2-Maleylacetate. 4-Fluoromuconolactone + H2O <=> 2-Maleylacetate + Hydrofluoric acid (R08121, EC 3.1.1.45). Catalysed by carboxymethylenebutenolidase: cmbl.
  L-Fucose <=> L-Fucono-1,5-lactone. L-Fucose + NAD+ <=> L-Fucono-1,5-lactone + NADH + H+ (R08926, EC 1.1.1.122). Catalysed by D-threo-aldose 1-dehydrogenase: hsd17b14 (118217263).
  L-Fuconate <=> 2-Dehydro-3-deoxy-L-fuconate. L-Fuconate <=> 2-Dehydro-3-deoxy-L-fuconate + H2O (R03688, EC 4.2.1.68). Catalysed by L-fuconate dehydratase: enosf1 (118226238).
  2,3,5-Trichlorodienelactone <=> 2,3,5-Trichloromaleylacetate. 2,3,5-Trichlorodienelactone + H2O <=> 2,3,5-Trichloromaleylacetate (R09136, EC 3.1.1.45). Catalysed by carboxymethylenebutenolidase: cmbl.
  3-Chloro-2-methyldienelactone <=> 3-Chloro-2-methylmaleylacetate. 3-Chloro-2-methyldienelactone + H2O <=> 3-Chloro-2-methylmaleylacetate (R09220, EC 3.1.1.45). Catalysed by carboxymethylenebutenolidase: cmbl.
  2-Chloro-5-methyl-cis-dienelactone <=> 2-Chloro-5-methylmaleylacetate. 2-Chloro-5-methyl-cis-dienelactone + H2O <=> 2-Chloro-5-methylmaleylacetate (R09222, EC 3.1.1.45). Catalysed by carboxymethylenebutenolidase: cmbl.

Other genes on the map:
  amacr (118213199): alpha-methylacyl-CoA racemase [K01796; EC 5.1.99.4]
  fuom (118218127): L-fucose mutarotase [K02431; EC 5.1.3.29]
  pdhx (118215334): dihydrolipoamide dehydrogenase-binding protein of pyruvate dehydrogenase complex [K13997]

This pathway is Microbial metabolism in diverse environments - Anguilla anguilla (European eel).
KEGG pathway aang01120

Modules complete in this genome:
  Pentose phosphate pathway (Pentose phosphate cycle) (M00004)
  Pentose phosphate pathway, oxidative phase, glucose-6P => ribulose-5P (M00006)
  Pentose phosphate pathway, non-oxidative phase, fructose-6P => ribose-5P (M00007)
